One subsystem of Path2Models BMID000000141924, a genome-scale metabolic model of Salmonella paratyphi C (strain RKS4594): 2 reactions and 2 genes.
The model assigns no subsystems; reactions are grouped by the KEGG pathway of their KEGG reaction, so a group may be only a fragment of its pathway. Arrows are two-way because the pipeline did not curate directions.

1. 13-HODE:NAD+ oxidoreductase
   H(+) + NADH(2-) + 13-KODE <=> NAD(+) + 13(S)-HODE  (intracellular)
   Genes: SPC_2186
   KEGG R07058

2. Phosphatidylcholine 2-acylhydrolase, EC 3.1.1.4
   linoleate + 1-acylglycerophosphocholine <=> a 1,2-diacyl-sn-glycero-3-phosphocholine + H2O  (intracellular)
   Genes: SPC_4064
   KEGG R07064

Subsystem: Linoleic acid metabolism